YL31 (AGStecher/OMM12-Resource): aerobic respiration I (cytochrome c)
Organism: Flavonifractor plautii
6 reactions and 1 gene.

1. fumarate reductase (rxn08527_c0), EC 1.3.5.1
   Fumarate + Menaquinol 8 → Succinate + Menaquinone 8  (cytosol)
   Genes: QQR05997_1

2. fumarate reductase complex (i.e. FRD, involved in anaerobic respiration, repressed in aerobic respiration) (rxn09272_c0), EC 1.3.5.1
   Succinate + Ubiquinone-8 → Fumarate + Ubiquinol-8  (cytosol)

3. fumarate reductase (rxn08528_c0), EC 1.3.5.1
   Fumarate + 2-Demethylmenaquinol 8 → Succinate + 2-Demethylmenaquinone 8  (cytosol)
   Genes: QQR05997_1

4. Succinic dehydrogenase (rxn09417_c0), EC 1.3.5.1
   Succinate + Ubiquinone-6 → Fumarate + Ubiquinol-6  (cytosol)

5. succinate dehydrogenase (menaquinol 7:0 proton) (rxn13706_c0), EC 1.3.5.1
   Fumarate [cytosol] + mql7 [extracellular space] ⇌ Succinate [cytosol] + Menaquinone 7 [extracellular space]
   Genes: QQR05997_1

6. succinate dehydrogenase (methylmenaquinol 7: 0proton) (rxn13707_c0), EC 1.3.5.1
   Fumarate [cytosol] + methymenaquinol 7 [extracellular space] → Succinate [cytosol] + methylmenaquinone 7 [extracellular space]
   Genes: QQR05997_1